# Naphthalene degradation - Pseudomonas alvandae B21-020
KEGG pathway pcas00626
Organism: Pseudomonas alvandae B21-020 (Prokaryotes > Bacteria > other Gammaproteobacteria > Pseudomonas)
Projected from a reference pathway through KEGG orthologs, so not all of it need apply to this organism.
Class: Metabolism > Xenobiotics biodegradation and metabolism

Reactions
- 1-Hydroxymethylnaphthalene => 1-Naphthaldehyde. 1-Hydroxymethylnaphthalene + NAD+ <=> 1-Naphthaldehyde + NADH + H+ (R06917, EC 1.1.1.1). Catalysed by S-(hydroxymethyl)glutathione dehydrogenase / alcohol dehydrogenase: LOY40_23000; alcohol dehydrogenase: yiaY (LOY40_21885).
- (2-Naphthyl)methanol => 2-Naphthaldehyde. (2-Naphthyl)methanol + NAD+ <=> 2-Naphthaldehyde + NADH + H+ (R06927, EC 1.1.1.1). Catalysed by S-(hydroxymethyl)glutathione dehydrogenase / alcohol dehydrogenase: LOY40_23000; alcohol dehydrogenase: yiaY.
